(5Z)-dodecenoate biosynthesis II in an organism or community that the file does not name
Subsystem of metaCycRxns (SysBioChalmers/RAVEN), a genome-scale metabolic model of an organism or community that the file does not name. It holds 6 reactions.

- Decanoyl-ACP + O2 => H2O2 + O-(S-2E-decenoylpantetheine-4'-phosphoryl)-L-serine residue. RXN-18461 (EC 1.3.3.6), no gene assigned.
- O-(S-2E-decenoylpantetheine-4'-phosphoryl)-L-serine residue <=> Cis-delta-3-decenoyl-ACPs. FabM (EC 5.3.3.14), no gene assigned.
- Cis-delta-3-decenoyl-ACPs + Malonyl-acyl-carrierprotein- + H+ => Acyl carrier protein + CO2 + O-[S-3-oxo-(5Z-dodecenoylpantetheine)-4'-phosphoryl]-L-serine residue. RXN0-2141 (EC 2.3.1.179, 2.3.1.41), no gene assigned. PMID 11566998.
- NADPH + H+ + O-[S-3-oxo-(5Z-dodecenoylpantetheine)-4'-phosphoryl]-L-serine residue => NADP + O-[S-(3R)-hydroxy-(5Z)-dodecenoylpantetheine-4'-phosphoryl]-L-serine residue. RXN0-2142 (EC 1.1.1.100), no gene assigned.
- O-[S-(3R)-hydroxy-(5Z)-dodecenoylpantetheine-4'-phosphoryl]-L-serine residue => O-[S-(2E,5Z-dodecadienoylpantetheine)-4'-phosphoryl]-L-serine residue + H2O. RXN0-2144 (EC 4.2.1.59), no gene assigned.
- NADH + H+ + O-[S-(2E,5Z-dodecadienoylpantetheine)-4'-phosphoryl]-L-serine residue => Cis-Delta5-dodecenoyl-ACPs + NAD. RXN0-2145 (EC 1.3.1.9), no gene assigned.